Sulfur cycle - Chlamydia trachomatis B/TZ1A828/OT
KEGG pathway ctz01320
Organism: Chlamydia trachomatis B/TZ1A828/OT (Prokaryotes > Bacteria > Chlamydiota > Chlamydia)
The steps and any description are KEGG's general ones. This genome's genes are matched to them by orthology.
Class: Pathway map

Sulfur is one of the six most common chemical elements CHNOPS that constitute living organisms. This map shows a biogeochemical cycle of sulfur compounds and how different microorganisms are responsible for chemical transformations under different environments including atmospheric, hydrospheric and lithospheric environments. Details of chemical reactions and responsible enzymes are shown in map00920 for Sulfur metabolism. Here chemical transformations are represented by KEGG modules, including sulfur reduction from elemental sulfur to hydrogen sulfide by sulfur-reducing bacteria and archaea, sulfide oxidation from hydrogen sulfide to elemental sulfur by sulfur-oxidizing phototrophs, sulfur oxidataion from thiosulfate to sulfate by sulfur-oxidizing chemotrophs, dissimilatory sulfate reduction by sulfate-reducing bacteria and archaea, and assimilatory sulfate reduction by both prokaryotes and eukaryotes excluding animals.

Reactions:
Sulfite => Hydrogen sulfide. Hydrogen sulfide + 3 NADP+ + 3 H2O <=> Sulfite + 3 NADPH + 3 H+ (R00858, EC 1.8.1.2). Catalysed by sulfite reductase (NADPH) flavoprotein alpha-component: CTB_4361.
